iEZ481_Citrat-MOPS (JuBiotech/Supplement_to_Heinzel_et_al._MaxEnt_2024): Exchange and demand reactions
Organism: an organism or community that the file does not name
10 reactions.

Boundary reactions, extracellular, leaves the system: hom-L.

Boundary reactions, extracellular, both ways: pi.

Boundary reactions, cytoplasm, leaves the system: coa.

Boundary reactions, extracellular, closed by default: malt.

Boundary reactions, cytoplasm, closed by default: C140ACP; C150ACP; C160ACP; C180ACP; C161ACP; C181ACP.